A KEGG organism pathway
Organism: Thermosulfurimonas marina (Prokaryotes > Bacteria > Thermodesulfobacteriota > Thermosulfurimonas) (part 5 of 5)
Projected from a reference pathway through KEGG orthologs, so not all of it need apply to this organism.

Further reactions:
  Chitobiose <=> N-Acetyl-D-glucosamine. Chitobiose + H2O <=> 2 N-Acetyl-D-glucosamine (R00022, EC 3.2.1.52). Catalysed by beta-N-acetylhexosaminidase: FVE67_08255.
  Hydroxyproline <=> L-1-Pyrroline-3-hydroxy-5-carboxylate. Hydroxyproline + NAD+ <=> L-1-Pyrroline-3-hydroxy-5-carboxylate + NADH + H+ (R03291, EC 1.5.1.2). Catalysed by pyrroline-5-carboxylate reductase: proC.
  Hydroxyproline <=> L-1-Pyrroline-3-hydroxy-5-carboxylate. Hydroxyproline + NADP+ <=> L-1-Pyrroline-3-hydroxy-5-carboxylate + NADPH + H+ (R03293, EC 1.5.1.2). Catalysed by pyrroline-5-carboxylate reductase: proC.
  alpha-D-Ribose 1-phosphate <=> D-Ribose 5-phosphate (R01057, EC 5.4.2.2). Catalysed by phosphomannomutase / phosphoglucomutase: FVE67_07795.
  UMP <=> UTP. UTP + H2O <=> UMP + Diphosphate (R00662, EC 3.6.1.9, 3.6.1.-). Catalysed by nucleoside triphosphate diphosphatase: mazG; nucleoside triphosphate pyrophosphatase: FVE67_02335.
  UMP <=> Uridine. UMP + H2O <=> Uridine + Orthophosphate (R00963, EC 3.1.3.5). Catalysed by 5'/3'-nucleotidase: surE.
  UMP <=> Uracil. UMP + Diphosphate <=> Uracil + 5-Phospho-alpha-D-ribose 1-diphosphate (R00966, EC 2.4.2.9). Catalysed by pyrimidine operon attenuation protein / uracil phosphoribosyltransferase: pyrR (FVE67_03510).
  Thiamin diphosphate <=> Thiamin triphosphate. Thiamin diphosphate + ADP <=> Thiamin triphosphate + AMP (R11319, EC 2.7.4.3). Catalysed by adenylate kinase: FVE67_02425, FVE67_04145.
  Inositol 1-phosphate <=> myo-Inositol. Inositol 1-phosphate + H2O <=> myo-Inositol + Orthophosphate (R01185, EC 3.1.3.25). Catalysed by myo-inositol-1(or 4)-monophosphatase: FVE67_03485.
  1-Phosphatidyl-D-myo-inositol <=> Phosphatidyl-myo-inositol monomannoside. GDP-D-mannose + 1-Phosphatidyl-D-myo-inositol <=> GDP + Phosphatidyl-myo-inositol monomannoside (R12038, EC 2.4.1.345). Catalysed by phosphatidyl-myo-inositol alpha-mannosyltransferase: FVE67_07225.
  2-Polyprenyl-6-methoxy-1,4-benzoquinone <=> 2-Polyprenyl-3-methyl-6-methoxy-1,4-benzoquinone. 2-Polyprenyl-6-methoxy-1,4-benzoquinone + S-Adenosyl-L-methionine <=> 2-Polyprenyl-3-methyl-6-methoxy-1,4-benzoquinone + S-Adenosyl-L-homocysteine (R08774). Catalysed by demethylmenaquinone methyltransferase / 2-methoxy-6-polyprenyl-1,4-benzoquinol methylase: FVE67_02835.
  Links Ubiquinol and Ubiquinone. 2 Ubiquinol + Oxygen + 4 H+ <=> 2 Ubiquinone + 2 H2O + 4 H+ (R11325, EC 7.1.1.7). Catalysed by cytochrome bd ubiquinol oxidase subunit I: FVE67_02895; cytochrome bd ubiquinol oxidase subunit II: cydB (FVE67_02890).
  L-Aspartate 4-semialdehyde <=> L-Homocysteine. Hydrogen sulfide + L-Aspartate 4-semialdehyde + 2 Reduced ferredoxin + 2 H+ <=> L-Homocysteine + H2O + 2 Oxidized ferredoxin (R12505, EC 2.8.1.16). Catalysed by L-aspartate semialdehyde sulfurtransferase: FVE67_05875; L-aspartate semialdehyde sulfurtransferase ferredoxin: FVE67_07365.
  meso-2,6-Diaminoheptanedioate <=> UDP-N-acetylmuramoyl-L-alanyl-gamma-D-glutamyl-meso-2,6-diaminopimelate. ATP + UDP-N-acetylmuramoyl-L-alanyl-D-glutamate + meso-2,6-Diaminoheptanedioate <=> ADP + Orthophosphate + UDP-N-acetylmuramoyl-L-alanyl-gamma-D-glutamyl-meso-2,6-diaminopimelate (R02788, EC 6.3.2.13). Catalysed by UDP-N-acetylmuramoyl-L-alanyl-D-glutamate--2,6-diaminopimelate ligase: FVE67_02645.
  UDP-N-acetylmuramoyl-L-alanyl-gamma-D-glutamyl-meso-2,6-diaminopimelate <=> UDP-N-acetylmuramoyl-L-alanyl-D-glutamyl-6-carboxy-L-lysyl-D-alanyl-D-alanine. ATP + UDP-N-acetylmuramoyl-L-alanyl-gamma-D-glutamyl-meso-2,6-diaminopimelate + D-Alanyl-D-alanine <=> ADP + Orthophosphate + UDP-N-acetylmuramoyl-L-alanyl-D-glutamyl-6-carboxy-L-lysyl-D-alanyl-D-alanine (R04617, EC 6.3.2.10). Catalysed by UDP-N-acetylmuramoyl-tripeptide--D-alanyl-D-alanine ligase: FVE67_02640.
  UDP-N-acetylmuramoyl-L-alanyl-D-glutamyl-6-carboxy-L-lysyl-D-alanyl-D-alanine <=> Undecaprenyl-diphospho-N-acetylmuramoyl-L-alanyl-D-glutamyl-meso-2,6-diaminopimeloyl-D-alanyl-D-alanine. UDP-N-acetylmuramoyl-L-alanyl-D-glutamyl-6-carboxy-L-lysyl-D-alanyl-D-alanine + di-trans,poly-cis-Undecaprenyl phosphate <=> UMP + Undecaprenyl-diphospho-N-acetylmuramoyl-L-alanyl-D-glutamyl-meso-2,6-diaminopimeloyl-D-alanyl-D-alanine (R05630, EC 2.7.8.13). Catalysed by phospho-N-acetylmuramoyl-pentapeptide-transferase: FVE67_02635.
  Undecaprenyl-diphospho-N-acetylmuramoyl-L-alanyl-D-glutamyl-meso-2,6-diaminopimeloyl-D-alanyl-D-alanine <=> Undecaprenyl-diphospho-N-acetylmuramoyl-(N-acetylglucosamine)-L-alanyl-D-glutamyl-meso-2,6-diaminopimeloyl-D-alanyl-D-alanine. Undecaprenyl-diphospho-N-acetylmuramoyl-L-alanyl-D-glutamyl-meso-2,6-diaminopimeloyl-D-alanyl-D-alanine + UDP-N-acetyl-alpha-D-glucosamine <=> Undecaprenyl-diphospho-N-acetylmuramoyl-(N-acetylglucosamine)-L-alanyl-D-glutamyl-meso-2,6-diaminopimeloyl-D-alanyl-D-alanine + UDP (R05032, EC 2.4.1.227). Catalysed by UDP-N-acetylglucosamine--N-acetylmuramyl-(pentapeptide) pyrophosphoryl-undecaprenol N-acetylglucosamine transferase: murG (FVE67_02625).
  UDP-glucose <=> D-Glucose 1-phosphate. UDP-glucose + H2O <=> UMP + D-Glucose 1-phosphate (R00287, EC 3.6.1.9). Catalysed by nucleoside triphosphate diphosphatase: mazG.
  D-Glucose + ADP-glucose <=> alpha,alpha-Trehalose. ADP-glucose + D-Glucose <=> alpha,alpha-Trehalose + ADP (R08946, EC 2.4.1.245). Catalysed by trehalose synthase: FVE67_03530.
  UDP-glucose <=> alpha,alpha'-Trehalose 6-phosphate. UDP-glucose + alpha-D-Glucose 6-phosphate <=> UDP + alpha,alpha'-Trehalose 6-phosphate (R02737, EC 2.4.1.15). Catalysed by trehalose 6-phosphate synthase/phosphatase: FVE67_03520.
  alpha,alpha'-Trehalose 6-phosphate <=> alpha,alpha-Trehalose. alpha,alpha'-Trehalose 6-phosphate + H2O <=> alpha,alpha-Trehalose + Orthophosphate (R02778, EC 3.1.3.12). Catalysed by trehalose 6-phosphate synthase/phosphatase: FVE67_03520.
  UDP-glucose <=> alpha,alpha-Trehalose. UDP-glucose + D-Glucose <=> alpha,alpha-Trehalose + UDP (R11306, EC 2.4.1.245). Catalysed by trehalose synthase: FVE67_03530.
  Phenylacetyl-CoA <=> Phenylacetic acid. Phenylacetyl-CoA + H2O <=> Phenylacetic acid + CoA (R09840, EC 3.1.2.-). Catalysed by acyl-CoA thioesterase: paaI (FVE67_00530).
  3-Hydroxyanthranilate <=> Cinnavalininate. 2 3-Hydroxyanthranilate + 4 Oxygen <=> Cinnavalininate + 2 Superoxide + 2 Hydrogen peroxide + 2 H+ (R02670, EC 1.11.1.21). Catalysed by catalase-peroxidase: katG.
  Nicotinate D-ribonucleotide <=> Nicotinate. Nicotinate D-ribonucleotide + Diphosphate + ADP + Orthophosphate <=> Nicotinate + 5-Phospho-alpha-D-ribose 1-diphosphate + ATP + H2O + H+ (R01724, EC 6.3.4.21). Catalysed by nicotinate phosphoribosyltransferase: FVE67_05485.
  Nicotinate D-ribonucleotide <=> Deamino-NAD+. Deamino-NAD+ + H2O <=> AMP + Nicotinate D-ribonucleotide (R03004, EC 3.6.1.9). Catalysed by nucleoside triphosphate diphosphatase: mazG.
  Nicotinate D-ribonucleotide <=> Nicotinate D-ribonucleoside. Nicotinate D-ribonucleotide + H2O <=> Nicotinate D-ribonucleoside + Orthophosphate (R03346, EC 3.1.3.5). Catalysed by 5'/3'-nucleotidase: surE.
  Nicotinate D-ribonucleoside <=> Nicotinate. Nicotinate D-ribonucleoside + Orthophosphate <=> Nicotinate + alpha-D-Ribose 1-phosphate + H+ (R02295, EC 2.4.2.1). Catalysed by purine-nucleoside phosphorylase: FVE67_06090.
  NAD+ <=> NADP+. ATP + NAD+ <=> ADP + NADP+ (R00104, EC 2.7.1.23). Catalysed by NAD+ kinase: FVE67_06030.
  NAD+ <=> Nicotinamide. NAD+ + Histone N6-acetyl-L-lysine + H2O <=> Nicotinamide + Histone-L-lysine + O-Acetyl-ADP-ribose + H+ (R10633, EC 2.3.1.286). Catalysed by NAD-dependent protein deacetylase/lipoamidase: FVE67_03645.
  NAD+ <=> Nicotinamide. NAD+ + Protein N6-acetyl-L-lysine + H2O <=> Nicotinamide + Protein lysine + O-Acetyl-ADP-ribose + H+ (R10634, EC 2.3.1.286). Catalysed by NAD-dependent protein deacetylase/lipoamidase: FVE67_03645.
  dGDP <=> dGTP. dGTP + Pyruvate <=> dGDP + Phosphoenolpyruvate (R01858, EC 2.7.1.40). Catalysed by pyruvate kinase: pyk.
  dGDP <=> dGMP. ATP + dGMP <=> ADP + dGDP (R02090, EC 2.7.4.8). Catalysed by guanylate kinase: FVE67_07400.
  dCDP <=> dCMP. ATP + dCMP <=> ADP + dCDP (R01665, EC 2.7.4.25). Catalysed by CMP/dCMP kinase: FVE67_08845.
  L-Alanine <=> D-Alanine (R00401, EC 5.1.1.1). Catalysed by alanine racemase: alr (FVE67_08825).
  Formate <=> CO2. Formate + NAD+ <=> H+ + CO2 + NADH (R00519, EC 1.17.1.9). Catalysed by formate dehydrogenase major subunit: FVE67_00215; formate dehydrogenase iron-sulfur subunit: FVE67_01140; formate dehydrogenase subunit gamma: FVE67_01135.
  Indole <=> L-Tryptophan. L-Serine + Indole <=> L-Tryptophan + H2O (R00674, EC 4.2.1.20). Catalysed by tryptophan synthase alpha chain: FVE67_03560; tryptophan synthase beta chain: trpB; tryptophan synthase beta chain: FVE67_06190.
  O-Phospho-L-serine <=> L-Cysteine. O-Phospho-L-serine + Hydrogen sulfide <=> L-Cysteine + Orthophosphate (R07274, EC 2.5.1.47). Catalysed by cysteine synthase: cysK.
  dTTP <=> dTMP. dTTP + H2O <=> dTMP + Diphosphate (R11323, EC 3.6.1.9, 3.6.1.-). Catalysed by nucleoside triphosphate diphosphatase: mazG; nucleoside triphosphate pyrophosphatase: FVE67_02335.
  Thymidine <=> dTMP. dTMP + H2O <=> Thymidine + Orthophosphate (R01569, EC 3.1.3.5). Catalysed by 5'/3'-nucleotidase: surE.
  7,8-Diaminononanoate <=> 8-Amino-7-(carboxyamino)nonanoate. 7,8-Diaminononanoate + CO2 <=> 8-Amino-7-(carboxyamino)nonanoate (R12933, EC 6.3.3.3). Catalysed by dethiobiotin synthetase: bioD.
  Biotin <=> Biotinyl-5'-AMP. ATP + Biotin <=> Diphosphate + Biotinyl-5'-AMP (R01074, EC 6.3.4.15). Catalysed by BirA family transcriptional regulator, biotin operon repressor / biotin---[acetyl-CoA-carboxylase] ligase: FVE67_01070, FVE67_01990.
  Biotinyl-5'-AMP <=> Holo-[carboxylase]. Biotinyl-5'-AMP + Apo-[carboxylase] <=> AMP + Holo-[carboxylase] (R05145, EC 6.3.4.15). Catalysed by BirA family transcriptional regulator, biotin operon repressor / biotin---[acetyl-CoA-carboxylase] ligase: FVE67_01070, FVE67_01990.
  Maltose <=> D-Glucose. Amylose + n D-Glucose <=> n Maltose (R05196, EC 2.4.1.25). Catalysed by 4-alpha-glucanotransferase: malQ.
  S-Adenosyl-L-homocysteine <=> S-Inosyl-L-homocysteine. S-Adenosyl-L-homocysteine + H2O <=> S-Inosyl-L-homocysteine + Ammonia (R00193, EC 3.5.4.28). Catalysed by 5-methylthioadenosine/S-adenosylhomocysteine deaminase: FVE67_08185.
  Reduced FMN <=> Prenylated FMNH2. Dimethylallyl phosphate + Reduced FMN <=> Prenylated FMNH2 + Orthophosphate (R11225, EC 2.5.1.129). Catalysed by flavin prenyltransferase: FVE67_03845.
  Molybdoenzyme molybdenum cofactor <=> Guanylyl molybdenum cofactor. Molybdoenzyme molybdenum cofactor + GTP <=> Guanylyl molybdenum cofactor + Diphosphate (R11581, EC 2.7.7.77). Catalysed by molybdenum cofactor guanylyltransferase: FVE67_03080.
  Propanoate <=> Propanoyl-CoA. ATP + Propanoate + CoA <=> ADP + Orthophosphate + Propanoyl-CoA (R00920, EC 6.2.1.13). Catalysed by acetate---CoA ligase (ADP-forming): FVE67_00030.
  Propanoate <=> Propanoyl-CoA. ATP + Propanoate + CoA <=> AMP + Diphosphate + Propanoyl-CoA (R00925, EC 6.2.1.1). Catalysed by acetyl-CoA synthetase: acs.
  D-Tagatose 6-phosphate <=> D-Tagatose 1,6-bisphosphate. D-Tagatose 6-phosphate + ATP <=> D-Tagatose 1,6-bisphosphate + ADP (R03236, EC 2.7.1.11). Catalysed by 6-phosphofructokinase 1: FVE67_06490.
  D-Tagatose 6-phosphate <=> D-Tagatose 1,6-bisphosphate. CTP + D-Tagatose 6-phosphate <=> CDP + D-Tagatose 1,6-bisphosphate (R03237, EC 2.7.1.11). Catalysed by 6-phosphofructokinase 1: FVE67_06490.
  D-Tagatose 6-phosphate <=> D-Tagatose 1,6-bisphosphate. UTP + D-Tagatose 6-phosphate <=> UDP + D-Tagatose 1,6-bisphosphate (R03238, EC 2.7.1.11). Catalysed by 6-phosphofructokinase 1: FVE67_06490.
  D-Tagatose 6-phosphate <=> D-Tagatose 1,6-bisphosphate. ITP + D-Tagatose 6-phosphate <=> IDP + D-Tagatose 1,6-bisphosphate (R03239, EC 2.7.1.11). Catalysed by 6-phosphofructokinase 1: FVE67_06490.
  myo-Inositol 4-phosphate <=> myo-Inositol. myo-Inositol 4-phosphate + H2O <=> myo-Inositol + Orthophosphate (R01186, EC 3.1.3.25). Catalysed by myo-inositol-1(or 4)-monophosphatase: FVE67_03485.
  1D-myo-Inositol 3-phosphate <=> CDP-1L-myo-inositol. CTP + 1D-myo-Inositol 3-phosphate <=> Diphosphate + CDP-1L-myo-inositol (R09669, EC 2.7.7.74). Catalysed by 1L-myo-inositol 1-phosphate cytidylyltransferase / CDP-L-myo-inositol myo-inositolphosphotransferase: FVE67_04000.
  CDP-1L-myo-inositol <=> Bis(1L-myo-inositol)-3,1'-phosphate 1-phosphate. CDP-1L-myo-inositol + 1D-myo-Inositol 3-phosphate <=> CMP + Bis(1L-myo-inositol)-3,1'-phosphate 1-phosphate (R09670, EC 2.7.8.34). Catalysed by 1L-myo-inositol 1-phosphate cytidylyltransferase / CDP-L-myo-inositol myo-inositolphosphotransferase: FVE67_04000.
  N1-(3-Aminopropyl)agmatine <=> Spermidine. N1-(3-Aminopropyl)agmatine + H2O <=> Spermidine + Urea (R10347, EC 3.5.3.24). Catalysed by N1-aminopropylagmatine ureohydrolase: speB.
  Creatinine <=> Creatine. Creatinine + H2O <=> Creatine (R01884, EC 3.5.2.10). Catalysed by creatinine amidohydrolase: FVE67_01525.
  N-Methylhydantoin <=> N-Carbamoylsarcosine. ATP + N-Methylhydantoin + 2 H2O <=> ADP + Orthophosphate + N-Carbamoylsarcosine (R03187, EC 3.5.2.14). Catalysed by N-methylhydantoinase A: FVE67_05220; N-methylhydantoinase B: FVE67_07065.
  3'-Phosphoadenylyl sulfate <=> Adenylyl sulfate. 3'-Phosphoadenylyl sulfate + H2O <=> Adenylyl sulfate + Orthophosphate (R00508, EC 3.1.3.7). Catalysed by bifunctional oligoribonuclease and PAP phosphatase NrnA: FVE67_07105.
  sn-Glycerol 3-phosphate <=> Glycerone phosphate. sn-Glycerol 3-phosphate + NAD+ <=> Glycerone phosphate + NADH + H+ (R00842, EC 1.1.1.94). Catalysed by glycerol-3-phosphate dehydrogenase (NAD(P)+): FVE67_00810.
  sn-Glycerol 3-phosphate <=> Glycerone phosphate. sn-Glycerol 3-phosphate + NADP+ <=> Glycerone phosphate + NADPH + H+ (R00844, EC 1.1.1.94). Catalysed by glycerol-3-phosphate dehydrogenase (NAD(P)+): FVE67_00810.
  sn-Glycerol 3-phosphate <=> 1-Acyl-sn-glycerol 3-phosphate. Acyl phosphate + sn-Glycerol 3-phosphate <=> 1-Acyl-sn-glycerol 3-phosphate + Orthophosphate (R12241, EC 2.3.1.275). Catalysed by acyl phosphate:glycerol-3-phosphate acyltransferase: plsY (FVE67_04350).
  Phosphatidylglycerophosphate <=> Phosphatidylglycerol. Phosphatidylglycerophosphate + H2O <=> Phosphatidylglycerol + Orthophosphate (R02029, EC 3.1.3.27). Catalysed by phosphatidylglycerophosphatase A: FVE67_03870.
  CDP-diacylglycerol + Phosphatidylglycerol <=> Cardiolipin. Phosphatidylglycerol + CDP-diacylglycerol <=> Cardiolipin + CMP (R02030, EC 2.7.8.41). Catalysed by cardiolipin synthase (CMP-forming): FVE67_03415, FVE67_04935.
  D-Glucose 6-phosphate <=> D-Glucose. ATP + D-Glucose <=> ADP + D-Glucose 6-phosphate (R00299, EC 2.7.1.2). Catalysed by glucokinase: FVE67_06435.
  D-Glucose 6-phosphate <=> D-Fructose 6-phosphate (R00771, EC 5.3.1.9). Catalysed by glucose-6-phosphate isomerase: FVE67_07140.
  D-Glucose 6-phosphate <=> 1D-myo-Inositol 3-phosphate (R07324, EC 5.5.1.4). Catalysed by myo-inositol-1-phosphate synthase: FVE67_06740.
  Glutathione <=> Cys-Gly. Glutathione + H2O <=> Cys-Gly + L-Glutamate (R00494, EC 3.4.19.13). Catalysed by gamma-glutamyltranspeptidase / glutathione hydrolase: FVE67_01580.
  Cys-Gly <=> Glycine + L-Cysteine. Cys-Gly + H2O <=> L-Cysteine + Glycine (R00899, EC 3.4.11.2). Catalysed by aminopeptidase N: FVE67_01885.
  Glutathione <=> (5-L-Glutamyl)-L-amino acid. Glutathione + L-Amino acid <=> Cys-Gly + (5-L-Glutamyl)-L-amino acid (R01262, EC 2.3.2.2). Catalysed by gamma-glutamyltranspeptidase / glutathione hydrolase: FVE67_01580.
  R-S-Glutathione <=> R-S-Cysteinylglycine. R-S-Glutathione + H2O <=> R-S-Cysteinylglycine + L-Glutamate (R03916, EC 2.3.2.2). Catalysed by gamma-glutamyltranspeptidase / glutathione hydrolase: FVE67_01580.
  R-S-Cysteinylglycine <=> S-Substituted L-cysteine. R-S-Cysteinylglycine + H2O <=> S-Substituted L-cysteine + Glycine (R04951, EC 3.4.11.2). Catalysed by aminopeptidase N: FVE67_01885.
  Tetrathionate <=> Thiosulfate. Tetrathionate + 2 e- <=> 2 Thiosulfate (R10150). Catalysed by tetrathionate reductase subunit A: FVE67_06155; tetrathionate reductase subunit B: FVE67_02235, FVE67_02270.
  L-Fuculose 1-phosphate <=> Glycerone phosphate. L-Fuculose 1-phosphate <=> Glycerone phosphate + (S)-Lactaldehyde (R02262, EC 4.1.2.17). Catalysed by L-fuculose-phosphate aldolase: FVE67_05990.
  Nitroalkane <=> Nitrite. Ethylnitronate + Oxygen + Reduced FMN <=> Acetaldehyde + Nitrite + FMN + H2O (R00025, EC 1.13.12.16). Catalysed by nitronate monooxygenase: FVE67_06185.
  Trithionate <=> HSO3-. Trithionate + HO- + NAD+ + 2 H2O <=> 3 HSO3- + NADH + H+ (R00295, EC 1.8.1.22). Catalysed by dissimilatory sulfite reductase alpha subunit: dsrA; dissimilatory sulfite reductase beta subunit: dsrB.
  L-Asparagine <=> L-Aspartate. ATP + L-Aspartate + L-Glutamine + H2O <=> AMP + Diphosphate + L-Asparagine + L-Glutamate (R00578, EC 6.3.5.4). Catalysed by asparagine synthase (glutamine-hydrolysing): FVE67_05440.
  ITP <=> IMP. ITP + H2O <=> IMP + Diphosphate (R00720, EC 3.6.1.66). Catalysed by XTP/dITP diphosphohydrolase: FVE67_09060; nucleoside triphosphate diphosphatase: mazG.
  ITP <=> IDP. ATP + IDP <=> ADP + ITP (R00722, EC 2.7.4.6). Catalysed by nucleoside-diphosphate kinase: FVE67_00890.
  O-Acetyl-L-homoserine <=> L-Homocysteine. O-Acetyl-L-homoserine + Hydrogen sulfide <=> L-Homocysteine + Acetate (R01287, EC 2.5.1.49). Catalysed by O-acetylhomoserine (thiol)-lyase: FVE67_00765.
  Cob(I)alamin <=> Cobamide coenzyme. ATP + Cob(I)alamin <=> Triphosphate + Cobamide coenzyme (R01492, EC 2.5.1.17). Catalysed by cob(I)alamin adenosyltransferase: cobO.
  Deoxycytidine <=> dCMP. dCMP + H2O <=> Deoxycytidine + Orthophosphate (R01664, EC 3.1.3.5). Catalysed by 5'/3'-nucleotidase: surE.
  (R)-S-Lactoylglutathione <=> (R)-Lactate. (R)-S-Lactoylglutathione + H2O <=> Glutathione + (R)-Lactate (R01736, EC 3.1.2.6). Catalysed by hydroxyacylglutathione hydrolase: FVE67_01045.
  O-Acetyl-L-homoserine <=> L-Homoserine. Acetyl-CoA + L-Homoserine <=> CoA + O-Acetyl-L-homoserine (R01776, EC 2.3.1.31). Catalysed by homoserine O-acetyltransferase/O-succinyltransferase: FVE67_00770.
  O-Acetyl-L-homoserine <=> L-Homocysteine. O-Acetyl-L-homoserine + Thiosulfate + Thioredoxin + H+ <=> L-Homocysteine + Sulfite + Thioredoxin disulfide + Acetate (R02026). Catalysed by O-acetylhomoserine (thiol)-lyase: FVE67_00765.
  Nicotinamide-beta-riboside <=> Nicotinamide. Nicotinamide-beta-riboside + Orthophosphate <=> Nicotinamide + alpha-D-Ribose 1-phosphate (R02294, EC 2.4.2.1). Catalysed by purine-nucleoside phosphorylase: FVE67_06090.
  Nicotinamide-beta-riboside <=> Nicotinamide D-ribonucleotide. Nicotinamide D-ribonucleotide + H2O <=> Nicotinamide-beta-riboside + Orthophosphate (R02323, EC 3.1.3.5). Catalysed by 5'/3'-nucleotidase: surE.
  Nicotinamide D-ribonucleotide <=> NAD+. NAD+ + H2O <=> AMP + Nicotinamide D-ribonucleotide (R00103, EC 3.6.1.9). Catalysed by nucleoside triphosphate diphosphatase: mazG.
  Nicotinamide D-ribonucleotide <=> NAD+. ATP + Nicotinamide D-ribonucleotide <=> Diphosphate + NAD+ (R00137, EC 2.7.7.18). Catalysed by nicotinate-nucleotide adenylyltransferase: FVE67_04655.
  Deoxyuridine <=> dUMP. dUMP + H2O <=> Deoxyuridine + Orthophosphate (R02102, EC 3.1.3.5). Catalysed by 5'/3'-nucleotidase: surE.
  Deoxyuridine <=> Uracil. Deoxyuridine + Orthophosphate <=> Uracil + 2-Deoxy-D-ribose 1-phosphate (R02484, EC 2.4.2.1). Catalysed by purine-nucleoside phosphorylase: FVE67_06090.
  beta-D-Fructose 6-phosphate <=> alpha-D-Glucose 6-phosphate. alpha-D-Glucose 6-phosphate <=> beta-D-Fructose 6-phosphate (R02740, EC 5.3.1.9). Catalysed by glucose-6-phosphate isomerase: FVE67_07140.
  3-Oxoacyl-[acyl-carrier protein] <=> (3R)-3-Hydroxyacyl-[acyl-carrier protein]. (3R)-3-Hydroxyacyl-[acyl-carrier protein] + NADP+ <=> 3-Oxoacyl-[acyl-carrier protein] + NADPH + H+ (R02767, EC 1.1.1.100). Catalysed by 3-oxoacyl-[acyl-carrier protein] reductase: fabG.
  (3R)-3-Hydroxyacyl-[acyl-carrier protein] <=> trans-2,3-Dehydroacyl-[acyl-carrier protein]. (3R)-3-Hydroxyacyl-[acyl-carrier protein] <=> trans-2,3-Dehydroacyl-[acyl-carrier protein] + H2O (R10208, EC 4.2.1.59). Catalysed by 3-hydroxyacyl-[acyl-carrier-protein] dehydratase: fabZ.
  UDP-N-acetylmuramoyl-L-alanine <=> UDP-N-acetylmuramoyl-L-alanyl-D-glutamate. ATP + UDP-N-acetylmuramoyl-L-alanine + D-Glutamate <=> ADP + Orthophosphate + UDP-N-acetylmuramoyl-L-alanyl-D-glutamate (R02783, EC 6.3.2.9). Catalysed by UDP-N-acetylmuramoylalanine--D-glutamate ligase: murD (FVE67_02630).
  UDP-N-acetylmuramoyl-L-alanyl-gamma-D-glutamyl-L-lysine <=> UDPMurNAc(oyl-L-Ala-D-gamma-Glu-L-Lys-D-Ala-D-Ala). ATP + UDP-N-acetylmuramoyl-L-alanyl-gamma-D-glutamyl-L-lysine + D-Alanyl-D-alanine <=> ADP + Orthophosphate + UDPMurNAc(oyl-L-Ala-D-gamma-Glu-L-Lys-D-Ala-D-Ala) (R04573, EC 6.3.2.10). Catalysed by UDP-N-acetylmuramoyl-tripeptide--D-alanyl-D-alanine ligase: FVE67_02640.
  UDPMurNAc(oyl-L-Ala-D-gamma-Glu-L-Lys-D-Ala-D-Ala) <=> MurAc(oyl-L-Ala-D-gamma-Glu-L-Lys-D-Ala-D-Ala)-diphospho-undecaprenol. UDPMurNAc(oyl-L-Ala-D-gamma-Glu-L-Lys-D-Ala-D-Ala) + di-trans,poly-cis-Undecaprenyl phosphate <=> UMP + MurAc(oyl-L-Ala-D-gamma-Glu-L-Lys-D-Ala-D-Ala)-diphospho-undecaprenol (R05629, EC 2.7.8.13). Catalysed by phospho-N-acetylmuramoyl-pentapeptide-transferase: FVE67_02635.
  MurAc(oyl-L-Ala-D-gamma-Glu-L-Lys-D-Ala-D-Ala)-diphospho-undecaprenol <=> Undecaprenyl-diphospho-N-acetylmuramoyl-(N-acetylglucosamine)-L-alanyl-gamma-D-glutamyl-L-lysyl-D-alanyl-D-alanine. MurAc(oyl-L-Ala-D-gamma-Glu-L-Lys-D-Ala-D-Ala)-diphospho-undecaprenol + UDP-N-acetyl-alpha-D-glucosamine <=> Undecaprenyl-diphospho-N-acetylmuramoyl-(N-acetylglucosamine)-L-alanyl-gamma-D-glutamyl-L-lysyl-D-alanyl-D-alanine + UDP (R05662, EC 2.4.1.227). Catalysed by UDP-N-acetylglucosamine--N-acetylmuramyl-(pentapeptide) pyrophosphoryl-undecaprenol N-acetylglucosamine transferase: murG.
  XTP <=> Xanthosine 5'-phosphate. XTP + H2O <=> Xanthosine 5'-phosphate + Diphosphate (R02720, EC 3.6.1.66). Catalysed by XTP/dITP diphosphohydrolase: FVE67_09060.
  Pantetheine <=> Pantetheine 4'-phosphate. ATP + Pantetheine <=> ADP + Pantetheine 4'-phosphate (R02971, EC 2.7.1.33). Catalysed by type III pantothenate kinase: FVE67_05060.
  UDP-N-acetylmuramoyl-L-alanine <=> UDP-N-acetylmuramate. ATP + UDP-N-acetylmuramate + L-Alanine <=> ADP + Orthophosphate + UDP-N-acetylmuramoyl-L-alanine (R03193, EC 6.3.2.8). Catalysed by UDP-N-acetylmuramate--alanine ligase: FVE67_02620.
  2',3'-Cyclic AMP <=> 3'-AMP. 2',3'-Cyclic AMP + H2O <=> 3'-AMP (R03537, EC 3.1.4.16). Catalysed by 2',3'-cyclic-nucleotide 2'-phosphodiesterase: FVE67_06630.
  3'-AMP <=> Adenosine. 3'-AMP + H2O <=> Adenosine + Orthophosphate (R01562, EC 3.1.3.6). Catalysed by 5'/3'-nucleotidase: surE.
  2',3'-Cyclic UMP <=> 3'-UMP. 2',3'-Cyclic UMP + H2O <=> 3'-UMP (R03538, EC 3.1.4.16). Catalysed by 2',3'-cyclic-nucleotide 2'-phosphodiesterase: FVE67_06630.
  3'-UMP <=> Uridine. 3'-UMP + H2O <=> Uridine + Orthophosphate (R01877, EC 3.1.3.6). Catalysed by 5'/3'-nucleotidase: surE.
  Carbamate <=> Carbamoyl phosphate. ATP + Carbamate <=> ADP + Carbamoyl phosphate (R01395, EC 6.3.5.5). Catalysed by carbamoyl-phosphate synthase large subunit: FVE67_07980, carB; carbamoyl-phosphate synthase small subunit: carA.
  D-Allose 6-phosphate <=> D-Allulose 6-phosphate (R09030, EC 5.3.1.6). Catalysed by ribose 5-phosphate isomerase B: rpiB.
  Hydrogen selenide <=> Selenophosphoric acid. ATP + Hydrogen selenide + H2O <=> AMP + Selenophosphoric acid + Orthophosphate (R03595, EC 2.7.9.3). Catalysed by selenide, water dikinase: selD (FVE67_01515).
  Selenophosphoric acid <=> L-Selenocysteinyl-tRNA(Sec). L-Seryl-tRNA(Sec) + Selenophosphoric acid <=> L-Selenocysteinyl-tRNA(Sec) + Orthophosphate (R08219, EC 2.9.1.1). Catalysed by L-seryl-tRNA(Ser) seleniumtransferase: FVE67_04595.
  Glutaminyl-tRNA <=> L-Glutamyl-tRNA(Gln). Glutaminyl-tRNA + L-Glutamate + Orthophosphate + ADP <=> L-Glutamyl-tRNA(Gln) + L-Glutamine + ATP + H2O (R03905, EC 6.3.5.7). Catalysed by aspartyl-tRNA(Asn)/glutamyl-tRNA(Gln) amidotransferase subunit A: gatA (FVE67_03180); aspartyl-tRNA(Asn)/glutamyl-tRNA(Gln) amidotransferase subunit B: gatB (FVE67_05705); aspartyl-tRNA(Asn)/glutamyl-tRNA(Gln) amidotransferase subunit C: gatC (FVE67_03185).
  2',3'-Cyclic CMP <=> 3'-CMP. 2',3'-Cyclic CMP + H2O <=> 3'-CMP (R03929, EC 3.1.4.16). Catalysed by 2',3'-cyclic-nucleotide 2'-phosphodiesterase: FVE67_06630.
  3'-CMP <=> Cytidine. 3'-CMP + H2O <=> Cytidine + Orthophosphate (R02370, EC 3.1.3.6). Catalysed by 5'/3'-nucleotidase: surE.
  L-Selenomethionine <=> Selenomethionyl-tRNA(Met). ATP + L-Selenomethionine + tRNA(Met) <=> AMP + Diphosphate + Selenomethionyl-tRNA(Met) (R04773, EC 6.1.1.10). Catalysed by methionyl-tRNA synthetase: metG (FVE67_02120).
  2',3'-Cyclic GMP <=> Guanosine 3'-phosphate. 2',3'-Cyclic GMP + H2O <=> Guanosine 3'-phosphate (R05135, EC 3.1.4.16). Catalysed by 2',3'-cyclic-nucleotide 2'-phosphodiesterase: FVE67_06630.
  Guanosine 3'-phosphate <=> Guanosine. Guanosine 3'-phosphate + H2O <=> Guanosine + Orthophosphate (R02148, EC 3.1.3.6). Catalysed by 5'/3'-nucleotidase: surE.
  Cobalt-precorrin 3 <=> Cobalt-precorrin 4. Cobalt-precorrin 3 + S-Adenosyl-L-methionine <=> Cobalt-precorrin 4 + S-Adenosyl-L-homocysteine (R05809, EC 2.1.1.131). Catalysed by cobalt-precorrin 5A hydrolase / cobalt-factor III methyltransferase / precorrin-3B C17-methyltransferase: cobJ.
  (S)-2-Aminobutanoate <=> 2-Oxobutanoate. (S)-2-Aminobutanoate + 2-Oxoglutarate <=> 2-Oxobutanoate + L-Glutamate (R10991, EC 2.6.1.42). Catalysed by branched-chain amino acid aminotransferase: FVE67_04135.
  Acyl-[acyl-carrier protein] <=> Acyl phosphate. Acyl-[acyl-carrier protein] + Orthophosphate <=> Acyl phosphate + Acyl-carrier protein (R12240, EC 2.3.1.274). Catalysed by phosphate acyltransferase: plsX (FVE67_01205).
  Acyl-[acyl-carrier protein] + Malonyl-[acyl-carrier protein] <=> 3-Oxoacyl-[acyl-carrier protein] + CO2 + Acyl-carrier protein (R02768, EC 2.3.1.179). Catalysed by 3-oxoacyl-[acyl-carrier-protein] synthase II: fabF.

Other genes on the map:
  atpB (FVE67_04165): F0F1 ATP synthase subunit A [K02108]
  FVE67_04505: hypothetical protein [K02109]
  atpF (FVE67_04510): F0F1 ATP synthase subunit B [K02109]
  atpE (FVE67_04170): ATP synthase F0 subunit C [K02110]
  FVE67_04520: F0F1 ATP synthase subunit alpha [K02111; EC 7.1.2.2, 7.2.2.1]
  atpD (FVE67_04530): F0F1 ATP synthase subunit beta [K02112; EC 7.1.2.2, 7.2.2.1]
  atpH (FVE67_04515): ATP synthase F1 subunit delta [K02113]
  FVE67_04535: F0F1 ATP synthase subunit epsilon [K02114]
  atpG (FVE67_04525): ATP synthase F1 subunit gamma [K02115]
  FVE67_05520: hypothetical protein [K02635]
  waaC (FVE67_04075): lipopolysaccharide heptosyltransferase I [K02841; EC 2.4.99.23]
  waaF (FVE67_05200): lipopolysaccharide heptosyltransferase II [K02843; EC 2.4.99.24]
  FVE67_05460: glycosyltransferase family 4 protein [K02844; EC 2.4.1.-]
  FVE67_05425: O-antigen ligase family protein [K02847; EC 2.4.99.26]
  FVE67_06315: penicillin-binding protein 1A [K05366; EC 2.4.99.28, 3.4.16.4]
  mrdA (FVE67_04495): penicillin-binding protein 2 [K05515; EC 3.4.16.4]
  FVE67_08135: c-type cytochrome [K08906]
  FVE67_03655: beta-lactamase family protein [K21469; EC 3.4.16.4]

This pathway is Metabolic pathways - Thermosulfurimonas marina.
KEGG pathway tmai01100

Modules complete in this genome:
  Lysine biosynthesis, DAP aminotransferase pathway, aspartate => lysine (M00527)
  Valine/isoleucine biosynthesis, pyruvate => valine / 2-oxobutanoate => isoleucine (M00019)
  Cysteine biosynthesis, serine => cysteine (M00021)
  Shikimate pathway, phosphoenolpyruvate + erythrose-4P => chorismate (M00022)
  Tryptophan biosynthesis, chorismate => tryptophan (M00023)
  C10-C20 isoprenoid biosynthesis, bacteria (M00364)
  Ornithine biosynthesis, glutamate => ornithine (M00028)
  Adenine ribonucleotide biosynthesis, IMP => ADP,ATP (M00049)
  Guanine ribonucleotide biosynthesis, IMP => GDP,GTP (M00050)
  Pyrimidine ribonucleotide biosynthesis, UMP => UDP/UTP,CDP/CTP (M00052)
  beta-Oxidation, acyl-CoA synthesis (M00086)
  CMP-KDO biosynthesis, ribulose-5P => CMP-KDO (M00063)
  C1-unit interconversion, prokaryotes (M00140)
  Citrate cycle, first carbon oxidation, oxaloacetate => 2-oxoglutarate (M00010)
  Glycolysis, core module involving three-carbon compounds (M00002)
  PRPP biosynthesis, ribose-5P => PRPP (M00005)
  Glycolysis (Embden-Meyerhof pathway), glucose => pyruvate (M00001)
  NAD biosynthesis, aspartate => quinolinate => NAD (M00115)
  Pentose phosphate pathway, non-oxidative phase, fructose-6P => ribose-5P (M00007)
  Proline biosynthesis, glutamate => proline (M00015)
  Coenzyme A biosynthesis, pantothenate => CoA (M00120)
  Biotin biosynthesis, pimeloyl-ACP/CoA => biotin (M00123)
  UDP-Glc biosynthesis, Glc => UDP-Glc (M00549)
  F-type ATPase, prokaryotes and chloroplasts (M00157)
  Leucine biosynthesis, 2-oxoisovalerate => 2-oxoisocaproate (M00432)
  CAM (Crassulacean acid metabolism), dark (M00168)
  Pyruvate oxidation, pyruvate => acetyl-CoA (M00307)
  Phosphatidylethanolamine (PE) biosynthesis, PA => PS => PE (M00093)
  Arginine biosynthesis, ornithine => arginine (M00844)
  Heme biosynthesis, archaea, siroheme => heme (M00847)
  UDP-GlcNAc biosynthesis, prokaryotes, Fru-6P => UDP-GlcNAc (M00909)
  Thiamine biosynthesis, archaea, AIR (+ NAD+) => TMP/TPP (M00896)
  Menaquinone biosynthesis, futalosine pathway (M00930)
  UDP-MurNAc biosynthesis, Fru-6P => UDP-MurNAc (M00995)
  PreQ1 biosynthesis, GTP => 7-Aminomethyl-7-deazaguanine (M00988)
  UDP-GlcA/GalA biosynthesis, UDP-Glc => UDP-GlcA => UDP-GalA (M00999)
